A KEGG organism pathway
Organism: Saccharolobus islandicus M.16.27 (Prokaryotes > Archaea > Thermoproteota > Saccharolobus)
Derived from the reference map by orthology, which does not show that the pathway is active here.

Genes:
- M1627_1493: SecY protein [K03076]
- M1627_1302: GTP-binding signal recognition particle SRP54 G-domain [K03106; EC 3.6.5.4]
- M1627_2335: twin-arginine translocation protein, TatA/E family subunit [K03116]
- M1627_1739: twin-arginine translocation protein, TatA/E family subunit [K03116]
- M1627_1738: conserved hypothetical protein [K03116]
- M1627_2334: Sec-independent periplasmic protein translocase [K03118]
- M1627_1737: Sec-independent protein translocase, TatC subunit [K03118]

Name of this pathway: Bacterial secretion system - Saccharolobus islandicus M.16.27
KEGG pathway sim03070
Class: Environmental Information Processing > Membrane transport

Gram-negative bacteria secrete a wide range of proteins whose functions include biogenesis of organelles, such as pilli and flagella, nutrient acquisition, virulence, and efflux of drugs and other toxins. Six distinct secretion systems have been shown to mediate protein export through the inner and outer membranes of Gram-negative bacteria. These pathways are highly conserved throughout the Gram-negative bacterial species. In Gram-positive bacteria, secreted proteins are commonly translocated across the single membrane by the Sec pathway or the two-arginine (Tat) pathway.
